One subsystem of Oscillatoria-nigro-viridis (paromita98/RECONSTRUCTION-OF-GENOME-SCALE-METABOLIC-MODEL), a genome-scale metabolic model of an organism or community that the file does not name: 6 reactions and 1 gene.

1. CTP:choline-phosphate cytidylyltransferase, EC 2.7.7.15
   CTP + Phosphocholine <=> PPi + CDPcholine  (cytosol)
   KEGG R01890; MetaNetX MNXR96686

2. CDP-choline:1,2-diacyl-sn-glycerol cholinephosphotransferase, EC 2.7.8.2, 2.7.8.16
   CDPcholine + 1,2-Diacyl-sn-glycerol => H+ + CMP + Lecithin  (cytosol)
   Genes: NC_019729_1_2773506_2774414
   KEGG R01321; MetaNetX MNXR106923

3. CDP-choline:1-alkyl-2-acetylglycerol cholinephosphotransferase, EC 2.7.8.2, 2.7.8.16
   CDPcholine + 1-Alkyl-2-acetyl-sn-glycerol <=> H+ + CMP + 2-Acetyl-1-alkyl-sn-glycero-3-phosphocholine  (cytosol)
   Genes: NC_019729_1_2773506_2774414
   KEGG R04321; MetaNetX MNXR108810

4. rxn07266, EC 2.7.8.2, 2.7.8.16
   CDPcholine + 1-Alkyl-2-acylglycerol <=> H+ + CMP + 1-Radyl-2-acyl-sn-glycero-3-phosphocholine  (cytosol)
   Genes: NC_019729_1_2773506_2774414
   MetaNetX MNXR95531

5. CTP:choline-phosphate cytidylyltransferase, EC 2.7.7.15
   CTP + 2-Trimethylaminoethylphosphonate <=> PPi + CMP-2-trimethylaminoethylphosphonate  (cytosol)
   KEGG R02590; MetaNetX MNXR107600

6. CMP-N-trimethyl-2-aminoethylphosphonate:1,2-diacylglycerol cholinephosphotransferase, EC 2.7.8.2, 2.7.8.16
   CMP-2-trimethylaminoethylphosphonate + 1,2-Diacyl-sn-glycerol <=> H+ + CMP + Diacylglyceryl-2-trimethylaminoethylphosphonate  (cytosol)
   Genes: NC_019729_1_2773506_2774414
   KEGG R04922; MetaNetX MNXR109221

Subsystem: choline biosynthesis III